Glutathione metabolism in Clostridiaceae nov ERR2221146
Subsystem of AGORA2 Clostridiaceae nov ERR2221146, a genome-scale metabolic model of Clostridiaceae nov ERR2221146, version 2.01. It holds 3 reactions and 6 genes.

1. Alanyl Aminopeptidase (Cys-Gly) (AMPTASECG), EC 3.4.11.1, 3.4.11.2, 3.4.11.23, 3.4.13.-, 3.4.13.18
   L-cysteinylglycine + H2O → L-cysteine + Glycine  (cytosol)
   Genes: (ERR2221146.contigs.RAST.CDS.233 or ERR2221146.contigs.RAST.CDS.3363) or ERR2221146.contigs.RAST.CDS.1388 or ERR2221146.contigs.RAST.CDS.3042 or ERR2221146.contigs.RAST.CDS.260

2. Gamma-Glutamylcysteine Synthetase (GLUCYS), EC 6.3.2.2
   ATP + L-cysteine + L-glutamate → ADP + gamma-L-Glutamyl-L-cysteine + H+ + phosphate  (cytosol)
   Genes: ERR2221146.contigs.RAST.CDS.3787

3. Glutathione Synthetase (GTHS), EC 6.3.2.3
   ATP + gamma-L-Glutamyl-L-cysteine + Glycine → ADP + Reduced glutathione + H+ + phosphate  (cytosol)
   Genes: ERR2221146.contigs.RAST.CDS.3787